A KEGG organism pathway
Organism: Mycobacterium mantenii (Prokaryotes > Bacteria > Actinomycetota > Mycobacterium)
Derived from the reference map by orthology, which does not show that the pathway is active here.

Reaction sequence 1
Step 1: Acetyl-[acyl-carrier protein] + Malonyl-[acyl-carrier protein] => Acetoacetyl-[acp]. Acetyl-[acyl-carrier protein] + Malonyl-[acyl-carrier protein] <=> Acetoacetyl-[acp] + CO2 + Acyl-carrier protein (R04355, EC 2.3.1.-). Catalysed by fatty acid synthase, bacteria type: fas (MMAN_24520).
Step 2: Acetoacetyl-[acp] => (3R)-3-Hydroxybutanoyl-[acyl-carrier protein]. (3R)-3-Hydroxybutanoyl-[acyl-carrier protein] + NADP+ <=> Acetoacetyl-[acp] + NADPH + H+ (R04533, EC 1.1.1.100, 2.3.1.-). Catalysed by 3-oxoacyl-[acyl-carrier protein] reductase: MMAN_07620, MMAN_07650, MMAN_10260, MMAN_15360, MMAN_25210, fabG2 (MMAN_25360), MMAN_28530, fabG4 (MMAN_36450), MMAN_39230, MMAN_40840, MMAN_41380, MMAN_42530, MMAN_50530, MMAN_55000; fatty acid synthase, bacteria type: fas.
Step 3: (3R)-3-Hydroxybutanoyl-[acyl-carrier protein] => But-2-enoyl-[acyl-carrier protein]. (3R)-3-Hydroxybutanoyl-[acyl-carrier protein] <=> But-2-enoyl-[acyl-carrier protein] + H2O (R04428, EC 2.3.1.-). Catalysed by fatty acid synthase, bacteria type: fas.
Step 4: But-2-enoyl-[acyl-carrier protein] => Butyryl-[acp]. Butyryl-[acp] + NAD+ <=> But-2-enoyl-[acyl-carrier protein] + NADH + H+ (R04429, EC 1.3.1.9, 2.3.1.-). Catalysed by enoyl-[acyl-carrier protein] reductase II: MMAN_13030; fatty acid synthase, bacteria type: fas.
Step 5: Butyryl-[acp] + Malonyl-[acyl-carrier protein] => 3-Oxohexanoyl-[acp]. Butyryl-[acp] + Malonyl-[acyl-carrier protein] <=> 3-Oxohexanoyl-[acp] + CO2 + Acyl-carrier protein (R04952, EC 2.3.1.-). Catalysed by fatty acid synthase, bacteria type: fas.
Step 6: 3-Oxohexanoyl-[acp] => (3R)-3-Hydroxyhexanoyl-[acyl-carrier protein]. (3R)-3-Hydroxyhexanoyl-[acyl-carrier protein] + NADP+ <=> 3-Oxohexanoyl-[acp] + NADPH + H+ (R04953, EC 1.1.1.100, 2.3.1.-). Catalysed by 3-oxoacyl-[acyl-carrier protein] reductase: MMAN_07620, MMAN_07650, MMAN_10260, MMAN_15360, MMAN_25210, fabG2, MMAN_28530, fabG4, MMAN_39230, MMAN_40840, MMAN_41380, MMAN_42530, MMAN_50530, MMAN_55000; fatty acid synthase, bacteria type: fas.
Step 7: (3R)-3-Hydroxyhexanoyl-[acyl-carrier protein] => trans-Hex-2-enoyl-[acp]. (3R)-3-Hydroxyhexanoyl-[acyl-carrier protein] <=> trans-Hex-2-enoyl-[acp] + H2O (R04954, EC 2.3.1.-). Catalysed by fatty acid synthase, bacteria type: fas.
Step 8: trans-Hex-2-enoyl-[acp] => Hexanoyl-[acp]. Hexanoyl-[acp] + NAD+ <=> trans-Hex-2-enoyl-[acp] + NADH + H+ (R04955, EC 1.3.1.9, 2.3.1.-). Catalysed by enoyl-[acyl-carrier protein] reductase II: MMAN_13030; fatty acid synthase, bacteria type: fas.
Step 9: Hexanoyl-[acp] + Malonyl-[acyl-carrier protein] => 3-Oxooctanoyl-[acp]. Hexanoyl-[acp] + Malonyl-[acyl-carrier protein] <=> 3-Oxooctanoyl-[acp] + CO2 + Acyl-carrier protein (R04957, EC 2.3.1.-). Catalysed by fatty acid synthase, bacteria type: fas.
Step 10: 3-Oxooctanoyl-[acp] => (3R)-3-Hydroxyoctanoyl-[acyl-carrier protein]. (3R)-3-Hydroxyoctanoyl-[acyl-carrier protein] + NADP+ <=> 3-Oxooctanoyl-[acp] + NADPH + H+ (R04536, EC 1.1.1.100, 2.3.1.-). Catalysed by 3-oxoacyl-[acyl-carrier protein] reductase: MMAN_07620, MMAN_07650, MMAN_10260, MMAN_15360, MMAN_25210, fabG2, MMAN_28530, fabG4, MMAN_39230, MMAN_40840, MMAN_41380, MMAN_42530, MMAN_50530, MMAN_55000; fatty acid synthase, bacteria type: fas.
Step 11: (3R)-3-Hydroxyoctanoyl-[acyl-carrier protein] => trans-Oct-2-enoyl-[acp]. (3R)-3-Hydroxyoctanoyl-[acyl-carrier protein] <=> trans-Oct-2-enoyl-[acp] + H2O (R04537, EC 2.3.1.-). Catalysed by fatty acid synthase, bacteria type: fas.
Step 12: trans-Oct-2-enoyl-[acp] => Octanoyl-[acp]. Octanoyl-[acp] + NAD+ <=> trans-Oct-2-enoyl-[acp] + NADH + H+ (R04958, EC 1.3.1.9, 2.3.1.-). Catalysed by enoyl-[acyl-carrier protein] reductase II: MMAN_13030; fatty acid synthase, bacteria type: fas.
Step 13: Octanoyl-[acp] + Malonyl-[acyl-carrier protein] => 3-Oxodecanoyl-[acp]. Octanoyl-[acp] + Malonyl-[acyl-carrier protein] <=> 3-Oxodecanoyl-[acp] + CO2 + Acyl-carrier protein (R04960, EC 2.3.1.-). Catalysed by fatty acid synthase, bacteria type: fas.
Step 14: 3-Oxodecanoyl-[acp] => (3R)-3-Hydroxydecanoyl-[acyl-carrier protein]. (3R)-3-Hydroxydecanoyl-[acyl-carrier protein] + NADP+ <=> 3-Oxodecanoyl-[acp] + NADPH (R04534, EC 1.1.1.100, 2.3.1.-). Catalysed by 3-oxoacyl-[acyl-carrier protein] reductase: MMAN_07620, MMAN_07650, MMAN_10260, MMAN_15360, MMAN_25210, fabG2, MMAN_28530, fabG4, MMAN_39230, MMAN_40840, MMAN_41380, MMAN_42530, MMAN_50530, MMAN_55000; fatty acid synthase, bacteria type: fas.
Step 15: (3R)-3-Hydroxydecanoyl-[acyl-carrier protein] => trans-Dec-2-enoyl-[acp]. (3R)-3-Hydroxydecanoyl-[acyl-carrier protein] <=> trans-Dec-2-enoyl-[acp] + H2O (R04535, EC 2.3.1.-). Catalysed by fatty acid synthase, bacteria type: fas.
Step 16: trans-Dec-2-enoyl-[acp] => Decanoyl-[acp]. Decanoyl-[acp] + NAD+ <=> trans-Dec-2-enoyl-[acp] + NADH + H+ (R04961, EC 1.3.1.9, 2.3.1.-). Catalysed by enoyl-[acyl-carrier protein] reductase II: MMAN_13030; fatty acid synthase, bacteria type: fas.
Step 17: Decanoyl-[acp] + Malonyl-[acyl-carrier protein] => 3-Oxododecanoyl-[acp]. Decanoyl-[acp] + Malonyl-[acyl-carrier protein] <=> 3-Oxododecanoyl-[acp] + CO2 + Acyl-carrier protein (R04963, EC 2.3.1.-). Catalysed by fatty acid synthase, bacteria type: fas.
Step 18: 3-Oxododecanoyl-[acp] => (3R)-3-Hydroxydodecanoyl-[acyl-carrier protein]. (3R)-3-Hydroxydodecanoyl-[acyl-carrier protein] + NADP+ <=> 3-Oxododecanoyl-[acp] + NADPH + H+ (R04964, EC 1.1.1.100, 2.3.1.-). Catalysed by 3-oxoacyl-[acyl-carrier protein] reductase: MMAN_07620, MMAN_07650, MMAN_10260, MMAN_15360, MMAN_25210, fabG2, MMAN_28530, fabG4, MMAN_39230, MMAN_40840, MMAN_41380, MMAN_42530, MMAN_50530, MMAN_55000; fatty acid synthase, bacteria type: fas.
Step 19: (3R)-3-Hydroxydodecanoyl-[acyl-carrier protein] => trans-Dodec-2-enoyl-[acp]. (3R)-3-Hydroxydodecanoyl-[acyl-carrier protein] <=> trans-Dodec-2-enoyl-[acp] + H2O (R04965, EC 2.3.1.-). Catalysed by fatty acid synthase, bacteria type: fas.
Step 20: trans-Dodec-2-enoyl-[acp] => Dodecanoyl-[acyl-carrier protein]. Dodecanoyl-[acyl-carrier protein] + NAD+ <=> trans-Dodec-2-enoyl-[acp] + NADH + H+ (R04724, EC 1.3.1.9, 2.3.1.-). Catalysed by enoyl-[acyl-carrier protein] reductase II: MMAN_13030; fatty acid synthase, bacteria type: fas.
Step 21: Dodecanoyl-[acyl-carrier protein] + Malonyl-[acyl-carrier protein] => 3-Oxotetradecanoyl-[acp]. Dodecanoyl-[acyl-carrier protein] + Malonyl-[acyl-carrier protein] <=> 3-Oxotetradecanoyl-[acp] + CO2 + Acyl-carrier protein (R04726, EC 2.3.1.-). Catalysed by fatty acid synthase, bacteria type: fas.
Step 22: 3-Oxotetradecanoyl-[acp] => (3R)-3-Hydroxytetradecanoyl-[acyl-carrier protein]. (3R)-3-Hydroxytetradecanoyl-[acyl-carrier protein] + NADP+ <=> 3-Oxotetradecanoyl-[acp] + NADPH + H+ (R04566, EC 1.1.1.100, 2.3.1.-). Catalysed by 3-oxoacyl-[acyl-carrier protein] reductase: MMAN_07620, MMAN_07650, MMAN_10260, MMAN_15360, MMAN_25210, fabG2, MMAN_28530, fabG4, MMAN_39230, MMAN_40840, MMAN_41380, MMAN_42530, MMAN_50530, MMAN_55000; fatty acid synthase, bacteria type: fas.
Step 23: (3R)-3-Hydroxytetradecanoyl-[acyl-carrier protein] => trans-Tetradec-2-enoyl-[acp]. (3R)-3-Hydroxytetradecanoyl-[acyl-carrier protein] <=> trans-Tetradec-2-enoyl-[acp] + H2O (R04568, EC 2.3.1.-). Catalysed by fatty acid synthase, bacteria type: fas.
Step 24: trans-Tetradec-2-enoyl-[acp] => Tetradecanoyl-[acp]. Tetradecanoyl-[acp] + NAD+ <=> trans-Tetradec-2-enoyl-[acp] + NADH + H+ (R04966, EC 1.3.1.9, 2.3.1.-). Catalysed by enoyl-[acyl-carrier protein] reductase II: MMAN_13030; fatty acid synthase, bacteria type: fas.
Step 25: Tetradecanoyl-[acp] + Malonyl-[acyl-carrier protein] => 3-Oxohexadecanoyl-[acp]. Tetradecanoyl-[acp] + Malonyl-[acyl-carrier protein] <=> 3-Oxohexadecanoyl-[acp] + CO2 + Acyl-carrier protein (R04968, EC 2.3.1.-). Catalysed by fatty acid synthase, bacteria type: fas.
Step 26: 3-Oxohexadecanoyl-[acp] => (3R)-3-Hydroxypalmitoyl-[acyl-carrier protein]. (3R)-3-Hydroxypalmitoyl-[acyl-carrier protein] + NADP+ <=> 3-Oxohexadecanoyl-[acp] + NADPH + H+ (R04543, EC 1.1.1.100, 2.3.1.-). Catalysed by 3-oxoacyl-[acyl-carrier protein] reductase: MMAN_07620, MMAN_07650, MMAN_10260, MMAN_15360, MMAN_25210, fabG2, MMAN_28530, fabG4, MMAN_39230, MMAN_40840, MMAN_41380, MMAN_42530, MMAN_50530, MMAN_55000; fatty acid synthase, bacteria type: fas.
Step 27: (3R)-3-Hydroxypalmitoyl-[acyl-carrier protein] => trans-Hexadec-2-enoyl-[acp]. (3R)-3-Hydroxypalmitoyl-[acyl-carrier protein] <=> trans-Hexadec-2-enoyl-[acp] + H2O (R04544, EC 2.3.1.-). Catalysed by fatty acid synthase, bacteria type: fas.
Step 28: trans-Hexadec-2-enoyl-[acp] => Hexadecanoyl-[acp]. Hexadecanoyl-[acp] + NAD+ <=> trans-Hexadec-2-enoyl-[acp] + NADH + H+ (R04969, EC 1.3.1.9, 2.3.1.-). Catalysed by enoyl-[acyl-carrier protein] reductase II: MMAN_13030; fatty acid synthase, bacteria type: fas.

Reaction sequence 2 (genes listed for only part of it)
Step 1: Palmitoyl-CoA => trans-Hexadec-2-enoyl-CoA. Palmitoyl-CoA + FAD <=> trans-Hexadec-2-enoyl-CoA + FADH2 (R01279, EC 1.3.3.6, 1.3.8.7, 1.3.8.8). Catalysed by acyl-CoA oxidase: MMAN_20000; acyl-CoA dehydrogenase: MMAN_22790, fadE4 (MMAN_36610), MMAN_37810, fadE1 (MMAN_38170), MMAN_40290, MMAN_40820, MMAN_41420, acd_5 (MMAN_42130), acd_6 (MMAN_42710), MMAN_44020, MMAN_45220, MMAN_50690, fadE13 (MMAN_52970), MMAN_56300, fadE23 (MMAN_56400), MMAN_56830, MMAN_57580; long-chain-acyl-CoA dehydrogenase: fadE20 (MMAN_03540), MMAN_34950, MMAN_42010.
Step 2: trans-Hexadec-2-enoyl-CoA <=> (S)-3-Hydroxyhexadecanoyl-CoA. (S)-3-Hydroxyhexadecanoyl-CoA <=> trans-Hexadec-2-enoyl-CoA + H2O (R04738, EC 4.2.1.17). Catalysed by enoyl-CoA hydratase: echA17 (MMAN_00530), echA12 (MMAN_07070), echA14 (MMAN_24200), echA8 (MMAN_54270); 3-hydroxyacyl-CoA dehydrogenase / enoyl-CoA hydratase / 3-hydroxybutyryl-CoA epimerase: MMAN_51450.
Step 3: (S)-3-Hydroxyhexadecanoyl-CoA <=> 3-Oxopalmitoyl-CoA. (S)-3-Hydroxyhexadecanoyl-CoA + NAD+ <=> 3-Oxopalmitoyl-CoA + NADH + H+ (R04737, EC 1.1.1.35). Catalysed by 3-hydroxyacyl-CoA dehydrogenase / enoyl-CoA hydratase / 3-hydroxybutyryl-CoA epimerase: MMAN_51450.
Step 4: 3-Oxopalmitoyl-CoA <=> Tetradecanoyl-CoA + Acetyl-CoA. Tetradecanoyl-CoA + Acetyl-CoA <=> CoA + 3-Oxopalmitoyl-CoA (R03991, EC 2.3.1.16). Catalysed by acetyl-CoA acyltransferase: fadA6 (MMAN_48090), MMAN_48210, ltp1 (MMAN_02870), MMAN_28140, MMAN_28420, MMAN_50710.
Step 5: Tetradecanoyl-CoA => trans-Tetradec-2-enoyl-CoA. Tetradecanoyl-CoA + FAD <=> trans-Tetradec-2-enoyl-CoA + FADH2 (R03990, EC 1.3.3.6, 1.3.8.7, 1.3.8.8). Catalysed by acyl-CoA oxidase: MMAN_20000; acyl-CoA dehydrogenase: MMAN_22790, fadE4, MMAN_37810, fadE1, MMAN_40290, MMAN_40820, MMAN_41420, acd_5, acd_6, MMAN_44020, MMAN_45220, MMAN_50690, fadE13, MMAN_56300, fadE23, MMAN_56830, MMAN_57580; long-chain-acyl-CoA dehydrogenase: fadE20, MMAN_34950, MMAN_42010.
Step 6: trans-Tetradec-2-enoyl-CoA <=> (S)-3-Hydroxytetradecanoyl-CoA. (S)-3-Hydroxytetradecanoyl-CoA <=> trans-Tetradec-2-enoyl-CoA + H2O (R04740, EC 4.2.1.17). Catalysed by enoyl-CoA hydratase: echA17, echA12, echA14, echA8; 3-hydroxyacyl-CoA dehydrogenase / enoyl-CoA hydratase / 3-hydroxybutyryl-CoA epimerase: MMAN_51450.
Step 7: (S)-3-Hydroxytetradecanoyl-CoA <=> 3-Oxotetradecanoyl-CoA. (S)-3-Hydroxytetradecanoyl-CoA + NAD+ <=> 3-Oxotetradecanoyl-CoA + NADH (R04739, EC 1.1.1.35). Catalysed by 3-hydroxyacyl-CoA dehydrogenase / enoyl-CoA hydratase / 3-hydroxybutyryl-CoA epimerase: MMAN_51450.
Step 8: 3-Oxotetradecanoyl-CoA <=> Lauroyl-CoA + Acetyl-CoA. Lauroyl-CoA + Acetyl-CoA <=> CoA + 3-Oxotetradecanoyl-CoA (R03858, EC 2.3.1.16). Catalysed by acetyl-CoA acyltransferase: fadA6, MMAN_48210, ltp1, MMAN_28140, MMAN_28420, MMAN_50710.
Step 9: Lauroyl-CoA => 2-trans-Dodecenoyl-CoA. Lauroyl-CoA + FAD <=> 2-trans-Dodecenoyl-CoA + FADH2 (R03857, EC 1.3.3.6, 1.3.8.7, 1.3.8.8). Catalysed by acyl-CoA oxidase: MMAN_20000; acyl-CoA dehydrogenase: MMAN_22790, fadE4, MMAN_37810, fadE1, MMAN_40290, MMAN_40820, MMAN_41420, acd_5, acd_6, MMAN_44020, MMAN_45220, MMAN_50690, fadE13, MMAN_56300, fadE23, MMAN_56830, MMAN_57580; long-chain-acyl-CoA dehydrogenase: fadE20, MMAN_34950, MMAN_42010.
Step 10: 2-trans-Dodecenoyl-CoA <=> (S)-3-Hydroxydodecanoyl-CoA. (S)-3-Hydroxydodecanoyl-CoA <=> 2-trans-Dodecenoyl-CoA + H2O (R04170, EC 4.2.1.17). Catalysed by enoyl-CoA hydratase: echA17, echA12, echA14, echA8; 3-hydroxyacyl-CoA dehydrogenase / enoyl-CoA hydratase / 3-hydroxybutyryl-CoA epimerase: MMAN_51450.
Step 11: (S)-3-Hydroxydodecanoyl-CoA <=> 3-Oxododecanoyl-CoA. (S)-3-Hydroxydodecanoyl-CoA + NAD+ <=> 3-Oxododecanoyl-CoA + NADH + H+ (R04741, EC 1.1.1.35). Catalysed by 3-hydroxyacyl-CoA dehydrogenase / enoyl-CoA hydratase / 3-hydroxybutyryl-CoA epimerase: MMAN_51450.
Step 12: 3-Oxododecanoyl-CoA <=> Decanoyl-CoA + Acetyl-CoA. Decanoyl-CoA + Acetyl-CoA <=> CoA + 3-Oxododecanoyl-CoA (R04742, EC 2.3.1.16). Catalysed by acetyl-CoA acyltransferase: fadA6, MMAN_48210, ltp1, MMAN_28140, MMAN_28420, MMAN_50710.
Step 13: Decanoyl-CoA => trans-Dec-2-enoyl-CoA. Decanoyl-CoA + FAD <=> trans-Dec-2-enoyl-CoA + FADH2 (R04754, EC 1.3.3.6, 1.3.8.7, 1.3.8.8). Catalysed by acyl-CoA oxidase: MMAN_20000; acyl-CoA dehydrogenase: MMAN_22790, fadE4, MMAN_37810, fadE1, MMAN_40290, MMAN_40820, MMAN_41420, acd_5, acd_6, MMAN_44020, MMAN_45220, MMAN_50690, fadE13, MMAN_56300, fadE23, MMAN_56830, MMAN_57580; long-chain-acyl-CoA dehydrogenase: fadE20, MMAN_34950, MMAN_42010.
Step 14: trans-Dec-2-enoyl-CoA <=> (S)-Hydroxydecanoyl-CoA. (S)-Hydroxydecanoyl-CoA <=> trans-Dec-2-enoyl-CoA + H2O (R04744, EC 4.2.1.17). Catalysed by enoyl-CoA hydratase: echA17, echA12, echA14, echA8; 3-hydroxyacyl-CoA dehydrogenase / enoyl-CoA hydratase / 3-hydroxybutyryl-CoA epimerase: MMAN_51450.
Step 15: (S)-Hydroxydecanoyl-CoA <=> 3-Oxodecanoyl-CoA. Reaction R04743. No gene is listed for this step.
Step 16: 3-Oxodecanoyl-CoA <=> Octanoyl-CoA + Acetyl-CoA. Octanoyl-CoA + Acetyl-CoA <=> CoA + 3-Oxodecanoyl-CoA (R03778, EC 2.3.1.16). Catalysed by acetyl-CoA acyltransferase: fadA6, MMAN_48210, ltp1, MMAN_28140, MMAN_28420, MMAN_50710.
Step 17: Octanoyl-CoA => trans-Oct-2-enoyl-CoA. Octanoyl-CoA + FAD <=> trans-Oct-2-enoyl-CoA + FADH2 (R03777, EC 1.3.3.6, 1.3.8.7, 1.3.8.8). Catalysed by acyl-CoA oxidase: MMAN_20000; acyl-CoA dehydrogenase: MMAN_22790, fadE4, MMAN_37810, fadE1, MMAN_40290, MMAN_40820, MMAN_41420, acd_5, acd_6, MMAN_44020, MMAN_45220, MMAN_50690, fadE13, MMAN_56300, fadE23, MMAN_56830, MMAN_57580; long-chain-acyl-CoA dehydrogenase: fadE20, MMAN_34950, MMAN_42010.
Step 18: trans-Oct-2-enoyl-CoA <=> (S)-3-Hydroxyoctanoyl-CoA. (S)-3-Hydroxyoctanoyl-CoA <=> trans-Oct-2-enoyl-CoA + H2O (R04746, EC 4.2.1.17). Catalysed by enoyl-CoA hydratase: echA17, echA12, echA14, echA8; 3-hydroxyacyl-CoA dehydrogenase / enoyl-CoA hydratase / 3-hydroxybutyryl-CoA epimerase: MMAN_51450.
Step 19: (S)-3-Hydroxyoctanoyl-CoA <=> 3-Oxooctanoyl-CoA. (S)-3-Hydroxyoctanoyl-CoA + NAD+ <=> 3-Oxooctanoyl-CoA + NADH + H+ (R04745, EC 1.1.1.35). Catalysed by 3-hydroxyacyl-CoA dehydrogenase / enoyl-CoA hydratase / 3-hydroxybutyryl-CoA epimerase: MMAN_51450.
Step 20: 3-Oxooctanoyl-CoA <=> Hexanoyl-CoA + Acetyl-CoA. Hexanoyl-CoA + Acetyl-CoA <=> CoA + 3-Oxooctanoyl-CoA (R04747, EC 2.3.1.16). Catalysed by acetyl-CoA acyltransferase: fadA6, MMAN_48210, ltp1, MMAN_28140, MMAN_28420, MMAN_50710.
Step 21: Hexanoyl-CoA => trans-Hex-2-enoyl-CoA. Hexanoyl-CoA + FAD <=> trans-Hex-2-enoyl-CoA + FADH2 (R04751, EC 1.3.3.6, 1.3.8.7, 1.3.8.8). Catalysed by acyl-CoA oxidase: MMAN_20000; acyl-CoA dehydrogenase: MMAN_22790, fadE4, MMAN_37810, fadE1, MMAN_40290, MMAN_40820, MMAN_41420, acd_5, acd_6, MMAN_44020, MMAN_45220, MMAN_50690, fadE13, MMAN_56300, fadE23, MMAN_56830, MMAN_57580; long-chain-acyl-CoA dehydrogenase: fadE20, MMAN_34950, MMAN_42010.
Step 22: trans-Hex-2-enoyl-CoA <=> (S)-Hydroxyhexanoyl-CoA. (S)-Hydroxyhexanoyl-CoA <=> trans-Hex-2-enoyl-CoA + H2O (R04749, EC 4.2.1.17). Catalysed by enoyl-CoA hydratase: echA17, echA12, echA14, echA8; 3-hydroxyacyl-CoA dehydrogenase / enoyl-CoA hydratase / 3-hydroxybutyryl-CoA epimerase: MMAN_51450.
Step 23: (S)-Hydroxyhexanoyl-CoA <=> 3-Oxohexanoyl-CoA. (S)-Hydroxyhexanoyl-CoA + NAD+ <=> 3-Oxohexanoyl-CoA + NADH + H+ (R04748, EC 1.1.1.35). Catalysed by 3-hydroxyacyl-CoA dehydrogenase / enoyl-CoA hydratase / 3-hydroxybutyryl-CoA epimerase: MMAN_51450.
Step 24: 3-Oxohexanoyl-CoA <=> Butanoyl-CoA + Acetyl-CoA. Acetyl-CoA + Butanoyl-CoA <=> CoA + 3-Oxohexanoyl-CoA (R01177, EC 2.3.1.16, 2.3.1.9). Catalysed by acetyl-CoA C-acetyltransferase: MMAN_10540, MMAN_12140, MMAN_19120, MMAN_21510, MMAN_25350, fadA4 (MMAN_25660), fadA2 (MMAN_36440), atoB_1 (MMAN_41100), MMAN_41140, MMAN_41460, MMAN_41860, fadA6, MMAN_48210, ltp3 (MMAN_48420), atoB_2 (MMAN_50270), MMAN_51440, MMAN_52090, MMAN_52820, fadA3 (MMAN_54300), MMAN_57610; acetyl-CoA acyltransferase: fadA6, MMAN_48210, ltp1, MMAN_28140, MMAN_28420, MMAN_50710.
Step 25: Butanoyl-CoA <=> Crotonoyl-CoA. Butanoyl-CoA + FAD <=> FADH2 + Crotonoyl-CoA (R01175, EC 1.3.3.6, 1.3.8.7). Catalysed by acyl-CoA oxidase: MMAN_20000; acyl-CoA dehydrogenase: MMAN_22790, fadE4, MMAN_37810, fadE1, MMAN_40290, MMAN_40820, MMAN_41420, acd_5, acd_6, MMAN_44020, MMAN_45220, MMAN_50690, fadE13, MMAN_56300, fadE23, MMAN_56830, MMAN_57580.
Step 26: Crotonoyl-CoA <=> (S)-3-Hydroxybutanoyl-CoA. (S)-3-Hydroxybutanoyl-CoA <=> Crotonoyl-CoA + H2O (R03026, EC 4.2.1.17). Catalysed by enoyl-CoA hydratase: echA17, echA12, echA14, echA8; 3-hydroxyacyl-CoA dehydrogenase / enoyl-CoA hydratase / 3-hydroxybutyryl-CoA epimerase: MMAN_51450.
Step 27: (S)-3-Hydroxybutanoyl-CoA <=> Acetoacetyl-CoA. (S)-3-Hydroxybutanoyl-CoA + NAD+ <=> Acetoacetyl-CoA + NADH + H+ (R01975, EC 1.1.1.35). Catalysed by 3-hydroxyacyl-CoA dehydrogenase / enoyl-CoA hydratase / 3-hydroxybutyryl-CoA epimerase: MMAN_51450.
Step 28: Acetoacetyl-CoA <=> Acetyl-CoA. 2 Acetyl-CoA <=> CoA + Acetoacetyl-CoA (R00238, EC 2.3.1.16, 2.3.1.9). Catalysed by acetyl-CoA C-acetyltransferase: MMAN_10540, MMAN_12140, MMAN_19120, MMAN_21510, MMAN_25350, fadA4, fadA2, atoB_1, MMAN_41140, MMAN_41460, MMAN_41860, fadA6, MMAN_48210, ltp3, atoB_2, MMAN_51440, MMAN_52090, MMAN_52820, fadA3, MMAN_57610; acetyl-CoA acyltransferase: fadA6, MMAN_48210, ltp1, MMAN_28140, MMAN_28420, MMAN_50710.

Reaction sequence 3
Step 1: Acetyl-CoA => Malonyl-CoA. ATP + Acetyl-CoA + HCO3- <=> ADP + Orthophosphate + Malonyl-CoA (R00742, EC 6.4.1.2). Catalysed by acetyl-CoA carboxylase biotin carboxyl carrier protein: MMAN_55060; acetyl-CoA/propionyl-CoA/long-chain acyl-CoA carboxylase, biotin carboxylase, biotin carboxyl carrier protein: MMAN_29250; acetyl-CoA/propionyl-CoA carboxylase carboxyl transferase subunit: accD6 (MMAN_18040).
Step 2: Malonyl-CoA => Malonyl-[acyl-carrier protein]. Malonyl-CoA + Acyl-carrier protein <=> CoA + Malonyl-[acyl-carrier protein] (R01626, EC 2.3.1.39, 2.3.1.-). Catalysed by [acyl-carrier-protein] S-malonyltransferase: fabD (MMAN_18000), fabD2 (MMAN_32250); fatty acid synthase, bacteria type: fas.
Step 3: From the substrate of step 1: Acetyl-CoA => Acetyl-[acyl-carrier protein]. Acetyl-CoA + Acyl-carrier protein <=> CoA + Acetyl-[acyl-carrier protein] (R01624, EC 2.3.1.-). Catalysed by fatty acid synthase, bacteria type: fas.
Step 4: Acetyl-[acyl-carrier protein] + Malonyl-[acyl-carrier protein] => Acetoacetyl-[acp]. Reaction R04355 (fas), as in step 1 of reaction sequence 1.
* Alternative to steps 3-4: Acetyl-CoA + Malonyl-[acyl-carrier protein] => Acetoacetyl-[acp]. Acetyl-CoA + Malonyl-[acyl-carrier protein] <=> Acetoacetyl-[acp] + CoA + CO2 (R10707, EC 2.3.1.180). Catalysed by 3-oxoacyl-[acyl-carrier-protein] synthase III: fabH_1 (MMAN_07640), MMAN_13940, MMAN_13950, MMAN_31260.

Further reactions
* (6Z,9Z,12Z,15Z,18Z,21Z)-Tetracosahexaenoyl-CoA => (2E,6Z,9Z,12Z,15Z,18Z,21Z)-Tetracosaheptaenoyl-CoA. (6Z,9Z,12Z,15Z,18Z,21Z)-Tetracosahexaenoyl-CoA + Oxygen <=> (2E,6Z,9Z,12Z,15Z,18Z,21Z)-Tetracosaheptaenoyl-CoA + Hydrogen peroxide (R07934, EC 1.3.3.6). Catalysed by acyl-CoA oxidase: MMAN_20000.
* (6Z,9Z,12Z,15Z,18Z)-Tetracosapentaenoyl-CoA => (2E,6Z,9Z,12Z,15Z,18Z)-Tetracosahexaenoyl-CoA. (6Z,9Z,12Z,15Z,18Z)-Tetracosapentaenoyl-CoA + Oxygen <=> (2E,6Z,9Z,12Z,15Z,18Z)-Tetracosahexaenoyl-CoA + Hydrogen peroxide (R07950, EC 1.3.3.6). Catalysed by acyl-CoA oxidase: MMAN_20000.
* Hexadecanoic acid => Palmitoyl-CoA. ATP + Hexadecanoic acid + CoA <=> AMP + Palmitoyl-CoA + Diphosphate (R01280, EC 6.2.1.3). Catalysed by long-chain-fatty-acid---CoA ligase: MMAN_14360, MMAN_17170, MMAN_40850, MMAN_41970.
* Hexadecanoyl-[acp] => 3-Oxostearoyl-[acp]. Hexadecanoyl-[acp] + Malonyl-[acyl-carrier protein] <=> 3-Oxostearoyl-[acp] + Acyl-carrier protein + CO2 (R07762, EC 2.3.1.-). Catalysed by fatty acid synthase, bacteria type: fas.
* 3-Oxostearoyl-[acp] => (3R)-3-Hydroxyoctadecanoyl-[acyl-carrier protein]. 3-Oxostearoyl-[acp] + NADPH + H+ <=> (3R)-3-Hydroxyoctadecanoyl-[acyl-carrier protein] + NADP+ (R07763, EC 1.1.1.100, 2.3.1.-). Catalysed by 3-oxoacyl-[acyl-carrier protein] reductase: MMAN_07620, MMAN_07650, MMAN_10260, MMAN_15360, MMAN_25210, fabG2, MMAN_28530, fabG4, MMAN_39230, MMAN_40840, MMAN_41380, MMAN_42530, MMAN_50530, MMAN_55000; fatty acid synthase, bacteria type: fas.
* (3R)-3-Hydroxyoctadecanoyl-[acyl-carrier protein] => (2E)-Octadecenoyl-[acp]. (3R)-3-Hydroxyoctadecanoyl-[acyl-carrier protein] <=> (2E)-Octadecenoyl-[acp] + H2O (R07764, EC 2.3.1.-). Catalysed by fatty acid synthase, bacteria type: fas.
* (2E)-Octadecenoyl-[acp] => Octadecanoyl-[acyl-carrier protein]. (2E)-Octadecenoyl-[acp] + NADH + H+ <=> Octadecanoyl-[acyl-carrier protein] + NAD+ (R07765, EC 1.3.1.9, 2.3.1.-). Catalysed by enoyl-[acyl-carrier protein] reductase II: MMAN_13030; fatty acid synthase, bacteria type: fas.
* Links Octadecanoyl-[acyl-carrier protein] and Oleoyl-[acyl-carrier protein]. Octadecanoyl-[acyl-carrier protein] + 2 Reduced ferredoxin + Oxygen + 2 H+ <=> Oleoyl-[acyl-carrier protein] + 2 Oxidized ferredoxin + 2 H2O (R03370, EC 1.14.19.2). Catalysed by acyl-[acyl-carrier protein] desaturase: MMAN_23100, desA1 (MMAN_49770); acyl-[acyl-carrier protein] desaturase: desA2 (MMAN_54480).
* Hexadecanoyl-[acp] => Palmitoyl-CoA. Hexadecanoyl-[acp] + CoA <=> Palmitoyl-CoA + Acyl-carrier protein (R10700, EC 2.3.1.-). Catalysed by fatty acid synthase, bacteria type: fas.
* Links Stearoyl-CoA and Oleoyl-CoA. Stearoyl-CoA + NADPH + H+ + Oxygen <=> Oleoyl-CoA + NADP+ + 2 H2O (R12048, EC 1.14.19.-). Catalysed by NADPH-dependent stearoyl-CoA 9-desaturase: MMAN_04670, MMAN_10610, MMAN_28550, desA3 (MMAN_30620), MMAN_38100, MMAN_52210; stearoyl-CoA 9-desaturase NADPH oxidoreductase: MMAN_10600, MMAN_28560, MMAN_38110.

The pathway described above: Fatty acid metabolism - Mycobacterium mantenii
KEGG pathway mman01212
Class: Pathway map

Modules complete in this genome
* beta-Oxidation, acyl-CoA synthesis (M00086)
* Fatty acid biosynthesis, initiation (M00082)
* Fatty acid biosynthesis, elongation (M00083)
* beta-Oxidation (M00087)
